One subsystem of EMBL GEMs Bacillus pseudomycoides DSM 12442, a genome-scale metabolic model of Bacillus pseudomycoides DSM 12442: 9 reactions and 9 genes.
The model file names no subsystems; reactions are grouped by the subsystem or pathway that their identifiers have in BiGG, VMH, KEGG or MetaCyc, so a group may be only a fragment of its pathway.

- Acetate + ATP <-> Acetyl phosphate + ADP in the cytosol. Acetate kinase (EC 2.7.2.15), encoded by BPMYX0001_RS19620 [WP_006096136_1].
- Acetyl-CoA + Phosphate <-> Acetyl phosphate + Coenzyme A in the cytosol. Phosphotransacetylase (EC 2.3.1.8), encoded by pta [WP_003202407_1].
- Acetate + ATP + Coenzyme A -> Acetyl-CoA + AMP + Diphosphate in the cytosol. Acetyl-CoA synthetase (EC 6.2.1.1), encoded by acsA [WP_006096112_1] or BPMYX0001_RS10820 [WP_033798877_1].
- Acetaldehyde + Coenzyme A + Nicotinamide adenine dinucleotide <-> Acetyl-CoA + H+ + Nicotinamide adenine dinucleotide - reduced in the cytosol. Acetaldehyde dehydrogenase (acetylating) (EC 1.2.1.10), encoded by adhE [WP_006095960_1] or BPMYX0001_RS09245 [WP_033798834_1].
- Acetol + H+ + Nicotinamide adenine dinucleotide phosphate - reduced -> (S)-Propane-1,2-diol + Nicotinamide adenine dinucleotide phosphate in the cytosol. Aldose reductase (acetol), no gene assigned.
- H+ + Oxaloacetate -> CO2 + Pyruvate in the cytosol. Oxaloacetate decarboxylase (EC 4.1.1.3), encoded by BPMYX0001_RS10840 [WP_003197789_1].
- Coenzyme A + Pyruvate -> Acetyl-CoA + Formate in the cytosol. Pyruvate formate lyase (EC 2.3.1.54), encoded by pflB [WP_018782719_1].
- Acetaldehyde + H+ + Nicotinamide adenine dinucleotide - reduced -> Ethanol + Nicotinamide adenine dinucleotide in the cytosol. Alcohol dehydrogenase  reverse rxn  acetaldehyde   ethanol (EC 1.1.1.71), encoded by adhP [WP_003201014_1].
- Ethanol + Nicotinamide adenine dinucleotide <-> Acetaldehyde + H+ + Nicotinamide adenine dinucleotide - reduced in the cytosol. Alcohol dehydrogenase (ethanol) (EC 1.1.1.71), encoded by adhP [WP_003201014_1].

Subsystem: Pyruvate metabolism